Pantoea.dispersa_23_model (LanCong07/maize): Nucleotide Salvage Pathway
Organism: Pantoea dispersa
8 reactions and 2 genes.
The model file names no subsystems; reactions are grouped by the subsystem or pathway that their identifiers have in BiGG, VMH, KEGG or MetaCyc, so a group may be only a fragment of its pathway.

- ATP => CAMP + Diphosphate in the cytosol. Adenylate cyclase (EC 4.6.1.1), encoded by bin1_fa_11.
- CAMP + H2O => AMP + H+ in the cytosol. 3',5'-cyclic-nucleotide phosphodiesterase (EC 3.1.4.17, 3.1.4.53), no gene assigned.
- ATP + DTMP <=> ADP + DTDP in the cytosol. DTMP kinase (EC 2.7.4.12, 2.7.4.13, 2.7.4.9), no gene assigned.
- DTDP + H+ + Phosphoenolpyruvate => DTTP + Pyruvate in the cytosol. RE2954, no gene assigned.
- ATP + GMP <=> ADP + GDP in the cytosol. Guanylate kinase (GMP:ATP) (EC 2.7.4.8), no gene assigned.
- ATP + UDP <=> ADP + UTP in the cytosol. Nucleoside-diphosphate kinase (ATP:UDP) (EC 2.7.4.6), no gene assigned.
- GTP + H2O => GDP + H+ + Phosphate in the cytosol. Nucleoside-triphosphatase (GTP) (EC 3.6.1.15, 3.6.1.5, 3.6.5.1, 3.6.5.2, 3.6.5.3, 3.6.5.4, 3.6.5.5, 3.6.5.6), encoded by bin1_fa_5.
- ATP + UMP <=> ADP + UDP in the cytosol. UMP kinase (EC 2.7.4.14, 2.7.4.22, 2.7.4.4), no gene assigned.

Genes: bin1_fa_11, bin1_fa_5